Nucleotide metabolism - Candidatus Andeanibacterium colombiense
KEGG pathway acob01232
Organism: Candidatus Andeanibacterium colombiense (Prokaryotes > Bacteria > Alphaproteobacteria > Andeanibacterium)
Projected from a reference pathway through KEGG orthologs, so not all of it need apply to this organism.
Class: Pathway map

## Deoxyribonucleotide biosynthesis, ADP/GDP/CDP/UDP => dATP/dGTP/dCTP/dUTP (module M00053, complete in this genome)
(1) ADP => dADP. dADP + Thioredoxin disulfide + H2O <=> Thioredoxin + ADP (R02017, EC 1.17.4.1). Catalysed by ribonucleoside-diphosphate reductase alpha chain: P0Y56_09540; ribonucleoside-diphosphate reductase beta chain: P0Y56_09575.
(2) dADP <=> dATP. ATP + dADP <=> ADP + dATP (R01137, EC 2.7.4.6). Catalysed by nucleoside-diphosphate kinase: ndk (P0Y56_16710).
(3) New starting compound: GDP => dGDP. dGDP + Thioredoxin disulfide + H2O <=> GDP + Thioredoxin (R02019, EC 1.17.4.1). Catalysed by ribonucleoside-diphosphate reductase alpha chain: P0Y56_09540; ribonucleoside-diphosphate reductase beta chain: P0Y56_09575.
(4) dGDP <=> dGTP. ATP + dGDP <=> ADP + dGTP (R01857, EC 2.7.4.6). Catalysed by nucleoside-diphosphate kinase: ndk.
(5) New starting compound: CDP => dCDP. dCDP + Thioredoxin disulfide + H2O <=> Thioredoxin + CDP (R02024, EC 1.17.4.1). Catalysed by ribonucleoside-diphosphate reductase alpha chain: P0Y56_09540; ribonucleoside-diphosphate reductase beta chain: P0Y56_09575.
(6) dCDP <=> dCTP. ATP + dCDP <=> ADP + dCTP (R02326, EC 2.7.4.6). Catalysed by nucleoside-diphosphate kinase: ndk.
(7) New starting compound: UDP <=> dUDP. dUDP + Thioredoxin disulfide + H2O <=> Thioredoxin + UDP (R02018, EC 1.17.4.1). Catalysed by ribonucleoside-diphosphate reductase alpha chain: P0Y56_09540; ribonucleoside-diphosphate reductase beta chain: P0Y56_09575.
(8) dUDP <=> dUTP. ATP + dUDP <=> ADP + dUTP (R02331, EC 2.7.4.6). Catalysed by nucleoside-diphosphate kinase: ndk.

## Pyrimidine deoxyribonucleotide biosynthesis, UDP => dTTP (module M00938, complete in this genome)
(1) UDP <=> dUDP. Reaction R02018 (P0Y56_09540, P0Y56_09575), as in step 7 of module M00053.
(2) dUDP <=> dUTP. Reaction R02331 (ndk), as in step 8 of module M00053.
(3) dUTP => dUMP. dUTP + H2O <=> dUMP + Diphosphate (R02100, EC 3.6.1.23). Catalysed by dUTP diphosphatase: dut (P0Y56_08195).
(4) dUMP => dTMP. dUMP + 5,10-Methylenetetrahydrofolate <=> Dihydrofolate + dTMP (R02101, EC 2.1.1.45). Catalysed by thymidylate synthase: thyA (P0Y56_02560).
(5) dTMP => dTDP. ATP + dTMP <=> ADP + dTDP (R02094, EC 2.7.4.9). Catalysed by dTMP kinase: tmk (P0Y56_01575).
(6) dTDP <=> dTTP. ATP + dTDP <=> ADP + dTTP (R02093, EC 2.7.4.6). Catalysed by nucleoside-diphosphate kinase: ndk.

## Guanine ribonucleotide biosynthesis, IMP => GDP,GTP (module M00050, complete in this genome)
(1) IMP => Xanthosine 5'-phosphate. IMP + NAD+ + H2O <=> Xanthosine 5'-phosphate + NADH + H+ (R01130, EC 1.1.1.205). Catalysed by IMP dehydrogenase: guaB (P0Y56_02635).
(2) Xanthosine 5'-phosphate => GMP. ATP + Xanthosine 5'-phosphate + Ammonia <=> AMP + Diphosphate + GMP (R01230, EC 6.3.5.2). Catalysed by GMP synthase (glutamine-hydrolysing): P0Y56_05765, guaA (P0Y56_09330). Alternatively: ATP + Xanthosine 5'-phosphate + L-Glutamine + H2O <=> AMP + Diphosphate + GMP + L-Glutamate (R01231, EC 6.3.5.2). Catalysed by GMP synthase (glutamine-hydrolysing): P0Y56_05765, guaA.
(3) GMP <=> GDP. ATP + GMP <=> ADP + GDP (R00332, EC 2.7.4.8). Catalysed by guanylate kinase: gmk (P0Y56_06425).
(4) GDP <=> GTP. ATP + GDP <=> ADP + GTP (R00330, EC 2.7.4.6). Catalysed by nucleoside-diphosphate kinase: ndk.

## Pyrimidine ribonucleotide biosynthesis, UMP => UDP/UTP,CDP/CTP (module M00052, complete in this genome)
(1) UMP <=> UDP. ATP + UMP <=> ADP + UDP (R00158, EC 2.7.4.22). Catalysed by uridylate kinase: pyrH (P0Y56_00160).
(2) UDP <=> UTP. ATP + UDP <=> ADP + UTP (R00156, EC 2.7.4.6). Catalysed by nucleoside-diphosphate kinase: ndk.
(3) UTP => CTP. ATP + UTP + Ammonia <=> ADP + Orthophosphate + CTP (R00571, EC 6.3.4.2). Catalysed by CTP synthase: P0Y56_01355. Alternatively: ATP + UTP + L-Glutamine + H2O <=> ADP + Orthophosphate + CTP + L-Glutamate (R00573, EC 6.3.4.2). Catalysed by CTP synthase: P0Y56_01355.
(4) CTP <=> CDP. ATP + CDP <=> ADP + CTP (R00570, EC 2.7.4.6). Catalysed by nucleoside-diphosphate kinase: ndk.

## Adenine ribonucleotide degradation, AMP => Urate (module M00958, complete in this genome)
(1) AMP => IMP. Reaction R00181. No gene is listed for this step.
(2) IMP => Inosine. IMP + H2O <=> Inosine + Orthophosphate (R01126, EC 3.1.3.5). Catalysed by 5'-nucleotidase: P0Y56_09310; 5'/3'-nucleotidase: surE (P0Y56_13655).
(3) From the substrate of step 1: AMP => Adenosine. AMP + H2O <=> Adenosine + Orthophosphate (R00183, EC 3.1.3.5). Catalysed by 5'-nucleotidase: P0Y56_09310; 5'/3'-nucleotidase: surE.
(4) Adenosine => Inosine. Adenosine + H2O <=> Inosine + Ammonia (R01560, EC 3.5.4.4). Catalysed by purine-nucleoside/S-methyl-5'-thioadenosine phosphorylase / adenosine deaminase: pgeF (P0Y56_11105).
(5) Inosine <=> Hypoxanthine. Inosine + Orthophosphate <=> Hypoxanthine + alpha-D-Ribose 1-phosphate (R01863, EC 2.4.2.1). Catalysed by purine-nucleoside/S-methyl-5'-thioadenosine phosphorylase / adenosine deaminase: pgeF.
(6) Hypoxanthine => Xanthine. Hypoxanthine + NAD+ + H2O <=> Xanthine + NADH + H+ (R01768, EC 1.17.1.4). Catalysed by xanthine dehydrogenase YagR molybdenum-binding subunit: P0Y56_02860; xanthine dehydrogenase YagS FAD-binding subunit: P0Y56_02855; xanthine dehydrogenase YagT iron-sulfur-binding subunit: paoA (P0Y56_02850).
(7) Xanthine => Urate. Xanthine + NAD+ + H2O <=> Urate + NADH + H+ (R02103, EC 1.17.1.4). Catalysed by xanthine dehydrogenase YagR molybdenum-binding subunit: P0Y56_02860; xanthine dehydrogenase YagS FAD-binding subunit: P0Y56_02855; xanthine dehydrogenase YagT iron-sulfur-binding subunit: paoA.

## Adenine ribonucleotide biosynthesis, IMP => ADP,ATP (module M00049, complete in this genome)
(1) IMP => N6-(1,2-Dicarboxyethyl)-AMP. GTP + IMP + L-Aspartate <=> GDP + Orthophosphate + N6-(1,2-Dicarboxyethyl)-AMP (R01135, EC 6.3.4.4). Catalysed by adenylosuccinate synthase: P0Y56_16945.
(2) N6-(1,2-Dicarboxyethyl)-AMP => AMP. N6-(1,2-Dicarboxyethyl)-AMP <=> Fumarate + AMP (R01083, EC 4.3.2.2). Catalysed by adenylosuccinate lyase: purB (P0Y56_03205).
(3) AMP <=> ADP. ATP + AMP <=> 2 ADP (R00127, EC 2.7.4.3). Catalysed by adenylate kinase: P0Y56_03740.
(4) ADP <=> ATP. ATP + NDP <=> ADP + Nucleoside triphosphate (R00331, EC 2.7.4.6). Catalysed by nucleoside-diphosphate kinase: ndk.

## Guanine ribonucleotide degradation, GMP => Urate (module M00959, partly present)
(1) GMP => Guanosine. GMP + H2O <=> Guanosine + Orthophosphate (R01227, EC 3.1.3.5). Catalysed by 5'-nucleotidase: P0Y56_09310; 5'/3'-nucleotidase: surE.
(2) Guanosine <=> Guanine. Guanosine + Orthophosphate <=> Guanine + alpha-D-Ribose 1-phosphate (R02147, EC 2.4.2.1). Catalysed by purine-nucleoside/S-methyl-5'-thioadenosine phosphorylase / adenosine deaminase: pgeF.
(3) Guanine => Xanthine. Reaction R01676. No gene is listed for this step.
(4) Xanthine => Urate. Reaction R02103 (P0Y56_02860, P0Y56_02855, paoA), as in step 7 of module M00958.

## Further reactions
AMP => Adenine. AMP + H2O <=> Adenine + D-Ribose 5-phosphate (R00182, EC 3.2.2.4). Catalysed by AMP nucleosidase: P0Y56_03005.
Adenine <=> AMP. AMP + Diphosphate <=> Adenine + 5-Phospho-alpha-D-ribose 1-diphosphate (R00190, EC 2.4.2.7). Catalysed by adenine phosphoribosyltransferase: P0Y56_11125.
dGTP => Deoxyguanosine. dGTP + H2O <=> Deoxyguanosine + Triphosphate (R01856, EC 3.1.5.1). Catalysed by dGTPase: P0Y56_04830.
dGMP => Deoxyguanosine. dGMP + H2O <=> Deoxyguanosine + Orthophosphate (R01968, EC 3.1.3.5). Catalysed by 5'-nucleotidase: P0Y56_09310; 5'/3'-nucleotidase: surE.
dGMP <=> dGDP. ATP + dGMP <=> ADP + dGDP (R02090, EC 2.7.4.8). Catalysed by guanylate kinase: gmk.
UMP => Uridine. UMP + H2O <=> Uridine + Orthophosphate (R00963, EC 3.1.3.5). Catalysed by 5'-nucleotidase: P0Y56_09310; 5'/3'-nucleotidase: surE.
CMP => Cytidine. CMP + H2O <=> Cytidine + Orthophosphate (R00511, EC 3.1.3.5). Catalysed by 5'-nucleotidase: P0Y56_09310; 5'/3'-nucleotidase: surE.
CMP <=> CDP. ATP + CMP <=> ADP + CDP (R00512, EC 2.7.4.25). Catalysed by CMP/dCMP kinase: P0Y56_03125.
Cytidine => Uridine. Cytidine + H2O <=> Uridine + Ammonia (R01878, EC 3.5.4.5). Catalysed by cytidine deaminase: P0Y56_12260.
dUMP => dUDP. ATP + dUMP <=> ADP + dUDP (R02098, EC 2.7.4.9). Catalysed by dTMP kinase: tmk.
dUMP => Deoxyuridine. dUMP + H2O <=> Deoxyuridine + Orthophosphate (R02102, EC 3.1.3.5). Catalysed by 5'-nucleotidase: P0Y56_09310; 5'/3'-nucleotidase: surE.
Deoxyuridine => dUMP. ATP + Deoxyuridine <=> ADP + dUMP (R02099, EC 2.7.1.21). Catalysed by thymidine kinase: P0Y56_14465.
dCMP => Deoxycytidine. dCMP + H2O <=> Deoxycytidine + Orthophosphate (R01664, EC 3.1.3.5). Catalysed by 5'-nucleotidase: P0Y56_09310; 5'/3'-nucleotidase: surE.
dCMP <=> dCDP. ATP + dCMP <=> ADP + dCDP (R01665, EC 2.7.4.25). Catalysed by CMP/dCMP kinase: P0Y56_03125.
Deoxycytidine => Deoxyuridine. Deoxycytidine + H2O <=> Deoxyuridine + Ammonia (R02485, EC 3.5.4.5). Catalysed by cytidine deaminase: P0Y56_12260.
dCTP => dUTP. dCTP + H2O <=> dUTP + Ammonia (R02325, EC 3.5.4.13). Catalysed by dCTP deaminase: dcd (P0Y56_08535).
dTMP => Thymidine. dTMP + H2O <=> Thymidine + Orthophosphate (R01569, EC 3.1.3.5). Catalysed by 5'-nucleotidase: P0Y56_09310; 5'/3'-nucleotidase: surE.
Thymidine => dTMP. ATP + Thymidine <=> ADP + dTMP (R01567, EC 2.7.1.21). Catalysed by thymidine kinase: P0Y56_14465.
dTTP => dTMP. dTTP + H2O <=> dTMP + Diphosphate (R11323, EC 3.6.1.9, 3.6.1.-). Catalysed by nucleoside triphosphate diphosphatase: mazG (P0Y56_01545); nucleoside triphosphate pyrophosphatase: P0Y56_05285, P0Y56_10625.
Adenosine <=> Adenine. Adenosine + Orthophosphate <=> Adenine + alpha-D-Ribose 1-phosphate (R01561, EC 2.4.2.1). Catalysed by purine-nucleoside/S-methyl-5'-thioadenosine phosphorylase / adenosine deaminase: pgeF.
Xanthosine 5'-phosphate => Xanthosine. Xanthosine 5'-phosphate + H2O <=> Xanthosine + Orthophosphate (R02719, EC 3.1.3.5). Catalysed by 5'-nucleotidase: P0Y56_09310; 5'/3'-nucleotidase: surE.
ATP => AMP. ATP + H2O <=> AMP + Diphosphate (R00087, EC 3.6.1.9). Catalysed by nucleoside triphosphate diphosphatase: mazG.
GTP => GMP. GTP + H2O <=> GMP + Diphosphate (R00426, EC 3.6.1.9). Catalysed by nucleoside triphosphate diphosphatase: mazG.
UTP => UMP. UTP + H2O <=> UMP + Diphosphate (R00662, EC 3.6.1.9, 3.6.1.-). Catalysed by nucleoside triphosphate diphosphatase: mazG; nucleoside triphosphate pyrophosphatase: P0Y56_05285, P0Y56_10625.
CTP => CMP. CTP + H2O <=> CMP + Diphosphate (R00515, EC 3.6.1.9, 3.6.1.-). Catalysed by nucleoside triphosphate diphosphatase: mazG; nucleoside triphosphate pyrophosphatase: P0Y56_05285, P0Y56_10625.
XTP => Xanthosine 5'-phosphate. XTP + H2O <=> Xanthosine 5'-phosphate + Diphosphate (R02720, EC 3.6.1.66). Catalysed by XTP/dITP diphosphohydrolase: rdgB (P0Y56_01765).
dIDP <=> dITP. ATP + dIDP <=> ADP + dITP (R03530, EC 2.7.4.6). Catalysed by nucleoside-diphosphate kinase: ndk.
dITP => 2'-Deoxyinosine 5'-phosphate. dITP + H2O <=> 2'-Deoxyinosine 5'-phosphate + Diphosphate (R03531, EC 3.6.1.66). Catalysed by XTP/dITP diphosphohydrolase: rdgB.
2'-Deoxyinosine 5'-phosphate => Deoxyinosine. 2'-Deoxyinosine 5'-phosphate + H2O <=> Deoxyinosine + Orthophosphate (R12958, EC 3.1.3.5). Catalysed by 5'-nucleotidase: P0Y56_09310; 5'/3'-nucleotidase: surE.
IDP <=> ITP. ATP + IDP <=> ADP + ITP (R00722, EC 2.7.4.6). Catalysed by nucleoside-diphosphate kinase: ndk.
dAMP <=> dADP. ATP + dAMP <=> ADP + dADP (R01547, EC 2.7.4.3). Catalysed by adenylate kinase: P0Y56_03740.
dAMP => Deoxyadenosine. dAMP + H2O <=> Deoxyadenosine + Orthophosphate (R02088, EC 3.1.3.5). Catalysed by 5'-nucleotidase: P0Y56_09310; 5'/3'-nucleotidase: surE.

## Modules complete in this genome
Adenine ribonucleotide biosynthesis, IMP => ADP,ATP (M00049)
Guanine ribonucleotide biosynthesis, IMP => GDP,GTP (M00050)
Pyrimidine ribonucleotide biosynthesis, UMP => UDP/UTP,CDP/CTP (M00052)
Deoxyribonucleotide biosynthesis, ADP/GDP/CDP/UDP => dATP/dGTP/dCTP/dUTP (M00053)
Pyrimidine deoxyribonucleotide biosynthesis, UDP => dTTP (M00938)
Adenine ribonucleotide degradation, AMP => Urate (M00958)
